One subsystem of SRR9220386.asm1 (Gibbons-Lab/2021_microbiome_course_data), a genome-scale metabolic model of an organism or community that the file does not name: 7 reactions and 5 genes.
The model file names no subsystems; reactions are grouped by the subsystem or pathway that their identifiers have in BiGG, VMH, KEGG or MetaCyc, so a group may be only a fragment of its pathway.

1. DCMP deaminase, EC 3.5.4.12
   DCMP + H2O + H+ → DUMP + Ammonium  (cytosol)
   Genes: k141_32_22

2. Pyrimidine-nucleoside phosphorylase (cytosine), EC 2.4.2.2
   Cytosine + Alpha-D-Ribose 1-phosphate ⇌ Cytidine + Phosphate  (cytosol)
   Genes: k141_42_140

3. ITP:cytidine 5'-phosphotransferase, EC 2.7.1.48
   Cytidine + ITP → CMP + H+ + IDP  (cytosol)
   Genes: k141_2_8

4. Pyruvate kinase(5), EC 2.7.1.40
   H+ + IDP + Phosphoenolpyruvate → ITP + Pyruvate  (cytosol)
   Genes: k141_35_7

5. Uridine kinase (ITP:Uridine), EC 2.7.1.48
   ITP + Uridine → H+ + IDP + UMP  (cytosol)
   Genes: k141_2_8

6. RNTR3_2
   CTP + Reduced FMN → DCTP + FMN C17H19N4O9P + H2O  (cytosol)
   Genes: k141_36_118

7. RNTR4_2
   Reduced FMN + UTP → DUTP + FMN C17H19N4O9P + H2O  (cytosol)
   Genes: k141_36_118

Subsystem: Pyrimidine metabolism